L-aspartate degradation I in an organism or community that the file does not name
Subsystem of SRR22360819_bin.12 (ParkinsonLab/Chicken_microbiome), a genome-scale metabolic model of an organism or community that the file does not name. It holds 7 reactions and 1 gene.

1. L-Aspartate:2-oxoglutarate aminotransferase, EC 2.6.1.1
   2-Oxoglutarate + L-Aspartate ⇌ Oxaloacetate + L-Glutamate  (cytosol)
   Genes: k141_181989_7385_6228

2. L-Phenylalanine:2-oxoglutarate aminotransferase, EC 2.6.1.1, 2.6.1.57, 2.6.1.27
   2-Oxoglutarate + L-Phenylalanine ⇌ L-Glutamate + Phenylpyruvate  (cytosol)
   Genes: k141_181989_7385_6228

3. L-Tyrosine:2-oxoglutarate aminotransferase, EC 2.6.1.1
   2-Oxoglutarate + L-Tyrosine ⇌ L-Glutamate + p-hydroxyphenylpyruvate  (cytosol)
   Genes: k141_181989_7385_6228

4. L-Cysteine:2-oxoglutarate aminotransferase, EC 2.6.1.1
   2-Oxoglutarate + L-Cysteine ⇌ L-Glutamate + Mercaptopyruvate  (cytosol)
   Genes: k141_181989_7385_6228

5. L-Cysteate:2-oxoglutarate aminotransferase, EC 2.6.1.1
   2-Oxoglutarate + L-Cysteate ⇌ L-Glutamate + 3-Sulfopyruvate  (cytosol)
   Genes: k141_181989_7385_6228

6. 3-Sulfino-L-alanine:2-oxoglutarate aminotransferase, EC 2.6.1.1
   2-Oxoglutarate + 3-Sulfinoalanine ⇌ L-Glutamate + 3-Sulfinopyruvate  (cytosol)
   Genes: k141_181989_7385_6228

7. L-erythro-4-Hydroxyglutamate:2-oxoglutarate aminotransferase, EC 2.6.1.1
   2-Oxoglutarate + (2S,4R)-2-amino-4-hydroxypentanedioate ⇌ L-Glutamate + (2R)-2-hydroxy-4-oxopentanedioate  (cytosol)
   Genes: k141_181989_7385_6228